One subsystem of EMBL GEMs Corynebacterium accolens ATCC 49725, a genome-scale metabolic model of Corynebacterium accolens ATCC 49725: 11 reactions and 21 genes.
The model file names no subsystems; reactions are grouped by the subsystem or pathway that their identifiers have in BiGG, VMH, KEGG or MetaCyc, so a group may be only a fragment of its pathway.

1. L-Lactate dehydrogenase (ubiquinone), EC 1.1.2.3
   L-Lactate + Ubiquinone-8 => Pyruvate + Ubiquinol-8  (cytosol)
   Genes: CACC_RS04965 and CACC_RS04970 and CACC_RS04975

2. Pyruvate oxidase
   H2O + Pyruvate + Ubiquinone-8 => Acetate + CO2 + Ubiquinol-8  (cytosol)
   Genes: CACC_RS09885

3. NADH dehydrogenase (ubiquinone-8 )
   H+ + Nicotinamide adenine dinucleotide - reduced + Ubiquinone-8 => Nicotinamide adenine dinucleotide + Ubiquinol-8  (cytosol)
   Genes: CACC_RS06125

4. NADPH Quinone Reductase (Ubiquinone-8)
   H+ + Nicotinamide adenine dinucleotide phosphate - reduced + Ubiquinone-8 => Nicotinamide adenine dinucleotide phosphate + Ubiquinol-8  (cytosol)
   Genes: CACC_RS06470

5. Nitrate reductase (Ubiquinol-8)
   2 H+ [cytosol] + Nitrate [cytosol] + Ubiquinol-8 [cytosol] => H2O [cytosol] + Nitrite [cytosol] + Ubiquinone-8 [cytosol] + 2 H+ [extracellular space]
   Genes: narI and narJ and narH and CACC_RS05050

6. QRr
   H+ + Nicotinamide adenine dinucleotide phosphate - reduced + Ubiquinone => Nicotinamide adenine dinucleotide phosphate + Ubiquinol  (cytosol)
   Genes: CACC_RS00635

7. Thioredoxin reductase (NADPH), EC 1.8.1.9
   H+ + Nicotinamide adenine dinucleotide phosphate - reduced + Oxidized thioredoxin => Nicotinamide adenine dinucleotide phosphate + Reduced thioredoxin  (cytosol)
   Genes: trxA or trxB or trxA or CACC_RS04315

8. CYO1a
   2 H+ [cytosol] + 2 Ferricytochrome c [cytosol] + Ubiquinol [cytosol] => 2 H+ [extracellular space] + 2 Ferrocytochrome c C42H53FeN8O6S2 [cytosol] + Ubiquinone [cytosol]
   Genes: qcrC and qcrA and qcrB

9. CYO1b
   0.5 O2 + 2 Ferrocytochrome c C42H53FeN8O6S2 => H2O + 2 Ferricytochrome c  (cytosol)
   Genes: ctaD and ctaC and WP_005278349.1 and CACC_RS06475

10. L-Lactate dehydrogenase (menaquinone), EC 1.1.2.3
   L-Lactate + Menaquinone 8 => Menaquinol 8 + Pyruvate  (cytosol)
   Genes: CACC_RS04965 and CACC_RS04970 and CACC_RS04975

11. Nitrate reductase (Menaquinol-8)
   2 H+ [cytosol] + Menaquinol 8 [cytosol] + Nitrate [cytosol] => H2O [cytosol] + Menaquinone 8 [cytosol] + Nitrite [cytosol] + 2 H+ [extracellular space]
   Genes: narI and narJ and narH and CACC_RS05050

Genes: qcrC, qcrA, qcrB, ctaD, ctaC, WP_005278349.1, CACC_RS06475, CACC_RS04965, CACC_RS04970, CACC_RS04975, CACC_RS06125, CACC_RS06470, narI, narJ, narH, CACC_RS05050, CACC_RS09885, CACC_RS00635, trxA, trxB, CACC_RS04315

Subsystem: Oxidative Phosphorylation